One subsystem of AGORA2 Campylobacter coli LMG 23342, a genome-scale metabolic model of Campylobacter coli LMG 23342, version 2.01: 8 reactions and 8 genes.

- Acetyl-CoA + L-glutamate -> N-acetyl-L-glutamate(2-) + CoA + H+ in the cytosol. N-acetylglutamate synthase (EC 2.3.1.1), encoded by 887305.3.493_2.peg. MetaNetX MNXR30582.
- N(2)-acetyl-L-ornithine + H2O <-> Acetate + Ornithine in the cytosol. Acetylornithine deacetylase, reversible (EC 3.5.1.14, 3.5.1.16), encoded by 887305.3.495_8.peg. MetaNetX MNXR30607.
- L-arginine + Glycine <-> guanidinoacetic acid + Ornithine in the cytosol. Glycine Amidinotransferase, Cytosolic (EC 2.1.4.1), encoded by FOC43_RS06105 or CCO78_RS04440. MetaNetX MNXR100312.
- Carbamoyl phosphate + Ornithine <-> L-citrulline + H+ + phosphate in the cytosol. ornithine carbamoyltransferase (EC 2.1.3.3), encoded by 887305.3.115_21.peg. MetaNetX MNXR51003.
- H+ + Ornithine -> CO2 + Putrescine in the cytosol. Ornithine Decarboxylase (EC 4.1.1.17), encoded by CCO78_RS04605 or WP_002822615.1. Rhea 22967; KEGG R00670; MetaNetX MNXR102209.
- S-Adenosylmethioninamine + Putrescine -> 5-Methylthioadenosine + H+ + Spermidine in the cytosol. Spermidine Synthase (EC 2.5.1.16), no gene assigned. KEGG R01920; MetaNetX MNXR95860.
- 2-acetamido-5-oxopentanoate + NADP+ + phosphate <-> N-acetyl-L-gamma-glutamyl phosphate(3-) + H+ + NADPH in the cytosol. N-acetyl-g-glutamyl-phosphate reductase (EC 1.2.1.38), encoded by 887305.3.494_5.peg. MetaNetX MNXR571.
- L-Glutamate 5-semialdehyde -> 1-Pyrroline-5-carboxylate + H2O + H+ in the cytosol. L-Glutamate 5-Semialdehyde Dehydratase (Spontaneous), no gene assigned. Rhea 28237; KEGG R03314; MetaNetX MNXR99897.

Subsystem: Urea cycle